Lactobacillus plantarum strain Nizo2776 (Tjmoutinho/Lactobacillus): Naphthalene degradation
Organism: Lactiplantibacillus plantarum
7 reactions and 6 genes.
The model file names no subsystems; reactions are grouped by the subsystem or pathway that their identifiers have in BiGG, VMH, KEGG or MetaCyc, so a group may be only a fragment of its pathway.

reaction | equation | compartment | EC | gene rule | PMID
rxn04723 | H2O + NAD + 3-Methylsalicylaldehyde <-> NADH + 2 H+ + 3-Methylsalicylate | cytosol | 1.2.1.- | 1590_._210_._peg_._2515 | -
(2-naphthyl)methanol:NAD+ oxidoreductase | NAD + (2-Naphthyl)methanol <-> NADH + H+ + 2-Naphthaldehyde | cytosol | 1.1.1.1 | 1590_._210_._peg_._108 or 1590_._210_._peg_._2522 or 1590_._210_._peg_._2539 or 1590_._210_._peg_._2695 or 1590_._210_._peg_._2996 | -
rxn04737 | H2O + NAD + 2-Naphthaldehyde <-> NADH + 2 H+ + 2-Naphthoic acid | cytosol | 1.2.1.- | 1590_._210_._peg_._2515 | -
salicylaldehyde:NAD+ oxidoreductase | H2O + NAD + Salicylaldehyde <-> NADH + 2 H+ + SALC | cytosol | 1.2.1.-, 1.2.1.65 | 1590_._210_._peg_._2515 | -
1-hydroxymethylnaphthalene:NAD+ oxidoreductase | NAD + 1-Naphthalenemethanol <-> NADH + H+ + 1-Naphthaldehyde | cytosol | 1.1.1.1 | 1590_._210_._peg_._108 or 1590_._210_._peg_._2522 or 1590_._210_._peg_._2539 or 1590_._210_._peg_._2695 or 1590_._210_._peg_._2996 | -
rxn04727 | H2O + NAD + 1-Naphthaldehyde <-> NADH + 2 H+ + 1-Naphthoic acid | cytosol | 1.2.1.- | 1590_._210_._peg_._2515 | -
rxn04744 | H2O + NAD + 4-Hydroxymethylsalicylaldehyde <-> NADH + 2 H+ + 4-Hydroxymethylsalicylate | cytosol | 1.2.1.- | 1590_._210_._peg_._2515 | -

Genes: 1590_._210_._peg_._2515, 1590_._210_._peg_._108, 1590_._210_._peg_._2522, 1590_._210_._peg_._2539, 1590_._210_._peg_._2695, 1590_._210_._peg_._2996